AGORA2 Escherichia coli KTE109: Starch and sucrose metabolism
Organism: Escherichia coli KTE109
26 reactions and 30 genes.

reaction | equation | compartment | EC | gene rule | PMID
Amylomaltase (maltotriose) | Maltose + maltotriose => D-glucose + Maltotetraose | cytosol | 2.4.1.25 | WIA_RS05090 | -
beta-glucosidase (methyl-alpha-D-glucoside) | H2O + alpha-Methyl-D-glucoside <=> D-glucose + methanol | cytosol | 3.2.1.21 | WP_000871491.1 | -
beta-glucosidase | H2O + beta-Methylglucoside <=> D-glucose + methanol | cytosol | 3.2.1.21 | WP_000871491.1 | -
Maltose phosphorylase | Maltose + phosphate <=> beta D-Glucose 1-phosphate + D-glucose | cytosol | 2.4.1.8 | WIA_RS15140 and WIA_RS15140 | -
alpha,alpha-Trehalose:orthophosphate beta-D-glucosyltransferase | phosphate + Trehalose <=> beta D-Glucose 1-phosphate + D-glucose | cytosol | 2.4.1.64 | WIA_RS15140 and WIA_RS15140 | -
Sucrose:sucrose 1F-beta-D-fructosyltransferase | 2 Sucrose <=> 1F-beta-D-Fructosylsucrose + D-glucose | cytosol | - | WP_001298298.1 or WIA_RS16770 | -
Amylomaltase (maltotetraose) | Maltose + Maltotetraose => D-glucose + maltopentaose | cytosol | 2.4.1.25 | WIA_RS05090 | -
Amylomaltase (maltopentaose) | Maltose + maltopentaose => D-glucose + Maltohexaose | cytosol | 2.4.1.25 | WIA_RS05090 | -
Amylomaltase (maltohexaose) | Maltose + Maltohexaose => D-glucose + maltoheptaose | cytosol | 2.4.1.25 | WIA_RS05090 | -
Maltodextrin phosphorylase (maltoheptaose) | maltoheptaose + phosphate <=> D-Glucose 1-phosphate + Maltohexaose | cytosol | 2.4.1.1 | WIA_RS05085 or WP_000081882.1 | -
3 phospho D glyceroyl phosphate alpha D glucose 1 phosphate 6 phosphotransferase | 3-Phospho-D-glyceroyl phosphate + D-Glucose 1-phosphate => 3-Phospho-D-glycerate + Alpha-D-Glucose 1,6-bisphosphate | cytosol | - | WIA_RS02375 | -
D Glucose 1 phosphate D glucose 1 phosphate 6 phosphotransferase irreversible | 2 D-Glucose 1-phosphate + H+ => Alpha-D-Glucose 1,6-bisphosphate + D-glucose | cytosol | - | WP_032144159.1 | -
Maltodextrin phosphorylase (maltopentaose) | maltopentaose + phosphate <=> D-Glucose 1-phosphate + Maltotetraose | cytosol | 2.4.1.1 | WIA_RS05085 or WP_000081882.1 | -
Maltodextrin phosphorylase (maltohexaose) | Maltohexaose + phosphate <=> D-Glucose 1-phosphate + maltopentaose | cytosol | 2.4.1.1 | WIA_RS05085 or WP_000081882.1 | -
1,4-beta-D-Glucan glucohydrolase | cellobiose + H2O => 2 D-glucose | cytosol | 3.2.1.21 | WP_000871491.1 | -
beta-glucoside kinase, cellobiose kinase | ATP + cellobiose => 6-Phospho-beta-D-glucosyl-(1,4)-D-glucose + ADP + H+ | cytosol | - | WIA_RS16040 or WP_001116602.1 | -
glycogen synthase (ADPGlc) | ADP alpha-D-glucoside(2-) => ADP + Glycogen + H+ | cytosol | 2.4.1.21 | WIA_RS04985 | -
glycogen phosphorylase | Glycogen + phosphate => D-Glucose 1-phosphate | cytosol | - | (WP_000081882.1 or WIA_RS05085) or (WIA_RS04990 or WP_000993444.1) | -
Alpha-Glucosidase | H2O + Maltose => 2 D-glucose | cytosol | 3.2.1.20 | (WP_000695457.1 or WP_000380821.1) or WIA_RS19365 | -
maltose-6-phosphate hydrolase | H2O + Maltose 6-phosphate => D-Glucose 6-phosphate + D-glucose | cytosol | 3.2.1.122 | - | -
alpha,alpha-trehalose-phosphate synthase (UDP-forming) | D-Glucose 6-phosphate + UDPglucose => H+ + alpha,alpha-Trehalose 6-phosphate + UDP | cytosol | 2.4.1.15 | WIA_RS12590 | -
trehalose-6-phosphate hydrolase | H2O + alpha,alpha-Trehalose 6-phosphate => D-Glucose 6-phosphate + D-glucose | cytosol | 3.2.1.93 | WIA_RS00685 | -
trehalose-phosphatase | H2O + alpha,alpha-Trehalose 6-phosphate => phosphate + Trehalose | cytosol | 3.1.3.12 | WIA_RS12585 | -
Alpha, Alpha-Trehalase | H2O + Trehalose => 2 D-glucose | cytosol | 3.2.1.28 | (WIA_RS15685 or WP_001608180.1 or WP_000934214.1) or WIA_RS04515 or (WP_001608254.1 or WIA_RS14200) | -
maltose O-acetyltransferase | Acetyl-CoA + Maltose <=> Acetyl-maltose + CoA | cytosol | 2.3.1.79 | WIA_RS19080 or WP_000102539.1 or WP_001313877.1 | -
UDPglucose Pyrophosphohydrolase | H2O + UDPglucose => D-Glucose 1-phosphate + 2 H+ + UMP | cytosol | 3.6.1.45, 3.6.1.8, 3.6.1.9 | WIA_RS18975 | -

Genes: WIA_RS05090, WP_000871491.1, WIA_RS16040, WP_001116602.1, WIA_RS02375, WP_032144159.1, WP_000081882.1, WIA_RS05085, WIA_RS04990, WP_000993444.1, WIA_RS04985, WP_000695457.1, WP_000380821.1, WIA_RS19365, WIA_RS19080, WP_000102539.1, WP_001313877.1, WIA_RS15140, WP_001298298.1, WIA_RS16770, WIA_RS00685, WIA_RS12585, WIA_RS12590, WIA_RS15685, WP_001608180.1, WP_000934214.1, WIA_RS04515, WP_001608254.1, WIA_RS14200, WIA_RS18975